Arginine and proline metabolism in Thermus scotoductus K1 1
Subsystem of AGORA2 Thermus scotoductus K1 1, a genome-scale metabolic model of Thermus scotoductus K1 1, version 2.01. It holds 19 reactions and 17 genes.

- N(2)-acetyl-L-ornithine + 2-Oxoglutarate <=> 2-acetamido-5-oxopentanoate + L-glutamate in the cytosol. acetylornithine transaminase (EC 2.6.1.11), encoded by AN926_RS10530.
- ATP + L-glutamate => ADP + L-Glutamate 5-phosphate in the cytosol. glutamate 5-kinase (EC 2.7.2.11), encoded by AN926_RS00785.
- L-Glutamate 5-phosphate + proton + Nicotinamide adenine dinucleotide phosphate - reduced <=> L-Glutamate 5-semialdehyde + Nicotinamide adenine dinucleotide phosphate + hydrogenphosphate in the cytosol. Glutamate-5-semialdehyde dehydrogenase, reversible (EC 1.2.1.41), encoded by AN926_RS00790.
- N(2)-acetyl-L-ornithine + L-glutamate <=> N-acetyl-L-glutamate(2-) + Ornithine in the cytosol. ornithine transacetylase (EC 2.3.1.35), encoded by AN926_RS03735.
- Ornithine => Ammonium + L-proline in the cytosol. ornithine cyclodeaminase (EC 4.3.1.12), encoded by AN926_RS00575.
- Nicotinamide adenine dinucleotide phosphate + L-proline <=> 1-Pyrroline-5-carboxylate + 2 proton + Nicotinamide adenine dinucleotide phosphate - reduced in the cytosol. L-ProlineNADP+ 5-oxidoreductase (EC 1.5.1.2), encoded by AN926_RS03510.
- Nicotinamide adenine dinucleotide + L-proline => 1-Pyrroline-5-carboxylate + 2 proton + Nicotinamide adenine dinucleotide - reduced in the cytosol. L-ProlineNAD+ 5-Oxidoreductase (EC 1.5.1.2, 1.5.99.8), encoded by AN926_RS03510.
- Flavin adenine dinucleotide oxidized + L-proline => 1-Pyrroline-5-carboxylate + Flavin adenine dinucleotide reduced + proton in the cytosol. Proline Dehydrogenase (EC 1.5.-.-, 1.5.99.8), encoded by AN926_RS11070.
- S-Adenosyl-L-methionine + proton => S-Adenosylmethioninamine + Carbon dioxide in the cytosol. Adenosylmethionine Decarboxylase (EC 4.1.1.50), encoded by AN926_RS06475 or AN926_RS12610.
- Allophanate + Water + 3 proton => 2 Carbon dioxide + 2 Ammonium in the cytosol. allophanate hydrolase (EC 3.5.1.54), encoded by AN926_RS04540 and AN926_RS04540.
- 4-Guanidinobutanamide + Water => 4-Guanidinobutanoate + Ammonium in the cytosol. amidase (EC 3.5.1.4), encoded by AN926_RS02855.
- Water + 2-Phenylacetamide => Ammonium + phenylacetate in the cytosol. amidase (EC 3.5.1.4), encoded by AN926_RS02855.
- Acetamide + Water => Acetate + Ammonium in the cytosol. amidase (EC 3.5.1.4), encoded by AN926_RS02855.
- Acrylamide + Water => acrylate + Ammonium in the cytosol. amidase (EC 3.5.1.4), encoded by AN926_RS02855.
- L-arginine + proton => agmatinium(2+) + Carbon dioxide in the cytosol. arginine decarboxylase (EC 4.1.1.19), encoded by AN926_RS01490.
- 2-Oxoglutarate + erythro-4-hydroxy-L-glutamate(1-) => 4-hydroxy-2-oxoglutarate(2-) + L-glutamate in the cytosol. L-Erythro-4-Hydroxyglutamate:2-Oxoglutarate Aminotransferase (EC 2.6.1.1), encoded by AN926_RS00885 or AN926_RS02790 or AN926_RS02110.
- 5-Methylthioadenosine + Water => 5-Methylthio-D-ribose + Adenine in the cytosol. methylthioadenosine nucleosidase (EC 3.2.2.16), encoded by AN926_RS05890 and AN926_RS05890.
- 5-Methylthio-5-deoxy-D-ribose 1-phosphate <=> 5-Methylthio-5-deoxy-D-ribulose 1-phosphate in the cytosol. 5-Methylthioribose-1-Phosphate Isomerase (EC 5.3.1.23), encoded by AN926_RS10015.
- trans-4-hydroxy-L-proline + Flavin adenine dinucleotide oxidized <=> L-1-Pyrroline-3-hydroxy-5-carboxylate + Flavin adenine dinucleotide reduced + proton in the cytosol. Proline dehydrogenase (trans-4-Hydroxy-L-proline) (EC 1.5.99.8), encoded by AN926_RS11070.

Genes: AN926_RS10530, AN926_RS06475, AN926_RS12610, AN926_RS04540, AN926_RS02855, AN926_RS01490, AN926_RS00885, AN926_RS02790, AN926_RS02110, AN926_RS00790, AN926_RS00785, AN926_RS05890, AN926_RS10015, AN926_RS00575, AN926_RS03735, AN926_RS03510, AN926_RS11070